Cardiolipin Biosynthesis CL(20:5(5Z,8Z,11Z,14Z,17Z)/14:0/20:3(11Z,14Z,17Z)/18:2(9Z,12Z)) (SMP0673002)

Organism: Rattus norvegicus
Category: Metabolite Pathway / Metabolic

Description:
Cardiolipin (CL) is an important component of the inner mitochondrial membrane where it constitutes about 20% of the total lipid composition. It is essential for the optimal function of numerous enzymes that are involved in mitochondrial energy metabolism (Wikipedia). Cardiolipin biosynthesis occurs mainly in the mitochondria, but there also exists an alternative synthesis route for CDP-diacylglycerol that takes place in the endoplasmic reticulum. This second route may supplement this pathway. All membrane-localized enzymes are coloured dark green in the image. First, dihydroxyacetone phosphate (or glycerone phosphate) from glycolysis is used by the cytosolic enzyme glycerol-3-phosphate dehydrogenase [NAD(+)] to synthesize sn-glycerol 3-phosphate. Second, the mitochondrial outer membrane enzyme glycerol-3-phosphate acyltransferase esterifies an acyl-group to the sn-1 position of sn-glycerol 3-phosphate to form 1-acyl-sn-glycerol 3-phosphate (lysophosphatidic acid or LPA). Third, the enzyme 1-acyl-sn-glycerol-3-phosphate acyltransferase converts LPA into phosphatidic acid (PA or 1,2-diacyl-sn-glycerol 3-phosphate) by esterifying an acyl-group to the sn-2 position of the glycerol backbone. PA is then transferred to the inner mitochondrial membrane to continue cardiolipin synthesis. Fourth, magnesium-dependent phosphatidate cytidylyltransferase catalyzes the conversion of PA into CDP-diacylglycerol. Fifth, CDP-diacylglycerol--glycerol-3-phosphate 3-phosphatidyltransferase synthesizes phosphatidylglycerophosphate (PGP). Sixth, phosphatidylglycerophosphatase and protein-tyrosine phosphatase dephosphorylates PGP to form phosphatidylglycerol (PG). Last, cardiolipin synthase catalyzes the synthesis of cardiolipin by transferring a phosphatidyl group from a second CDP-diacylglycerol to PG. It requires a divalent metal cation cofactor.

References:
PMID 15057822, PMID 22673903, PMID 15489334, PMID 15632090